626369.3 (emmamglass/ProbioticsAndWomensHealth): Riboflavin metabolism
Organism: Granulicatella elegans ATCC 700633
4 reactions and 9 genes.
The model file names no subsystems; reactions are grouped by the subsystem or pathway that their identifiers have in BiGG, VMH, KEGG or MetaCyc, so a group may be only a fragment of its pathway.
The model names genes by KEGG entries, such as vpn:A21D_00197. These are probably homologs, not this organism's own genes.

reaction | equation | compartment | EC | gene rule | PMID
rxn31834_c: 5-amino-6-(5-phosphoribitylamino)uracil phosphatase | 5-Amino-6--5-phosphoribitylaminouracil + H2O => 4--1-D-Ribitylamino-5-aminouracil + Phosphate | cytosol | 3.1.3.-, 3.1.3.104 | vpn:A21D_00197 or erm:EYR00_04730 or anm:GFC28_401 or bkw:BkAM31D_06720 or bco:Bcell_4192 or abae:CL176_06605 or bcir:C2I06_06820 | -
rxn38689_c: Fmn Hydrolase | H2O + FMN => Riboflavin + Phosphate + H+ | cytosol | 3.1.3.-, 3.1.3.102, 3.1.3.2 | erm:EYR00_04730 | -
rxn32424_c: ATP:riboflavin 5'-phosphotransferase | ATP + Riboflavin <=> ADP + FMN | cytosol | 2.7.1.26 | sbr:SY1_23010 or cml:BN424_1906 | -
rxn33129_c: ATP:FMN adenylyltransferase | ATP + FMN => FAD + PPi | cytosol | 2.7.7.2 | sbr:SY1_23010 or cml:BN424_1906 | -